Phenylalanine, tyrosine and tryptophan biosynthesis in an organism or community that the file does not name
Subsystem of SRR9220508.asm1 (Gibbons-Lab/2021_microbiome_course_data), a genome-scale metabolic model of an organism or community that the file does not name. It holds 8 reactions and 8 genes.
The model file names no subsystems; reactions are grouped by the subsystem or pathway that their identifiers have in BiGG, VMH, KEGG or MetaCyc, so a group may be only a fragment of its pathway.

1. Anthranilate synthase 2, EC 4.1.3.27
   Chorismate + Ammonium → Anthranilate + H2O + H+ + Pyruvate  (cytosol)
   Genes: k141_28_33 or k141_30_173 or (k141_28_32 and k141_28_33) or (k141_28_33 and k141_30_173)

2. Prephenate transaminase
   L-Glutamate + H+ + Prephenate ⇌ L-Arogenate + 2-Oxoglutarate  (cytosol)
   Genes: k141_76_48

3. L-Arogenate hydro-lyase, EC 4.2.1.51, 4.2.1.91
   L-Arogenate → CO2 + H2O + L-Phenylalanine  (cytosol)
   Genes: k141_83_51

4. Phenylalanine racemase
   L-Phenylalanine ⇌ D-phenylalanine + 2 H+  (cytosol)

5. Quinate dehydrogenase  pyrroloquinoline quinone, EC 1.1.5.8, 1.1.99.25
   Pyrroloquinoline-quinone + Quinate ⇌ 3-Dehydroquinate + Reduced pyrroloquinoline-quinone  (cytosol)
   Genes: k141_129_296

6. Quinate dehydrogenase  NADP
   NADP+ + Quinate ⇌ 3-Dehydroquinate + H+ + NADPH  (cytosol)
   Genes: k141_117_45

7. QSDH
   Pyrroloquinoline-quinone + Shikimate ⇌ 3-Dehydroshikimate + Reduced pyrroloquinoline-quinone  (cytosol)
   Genes: k141_129_296

8. SKDH_1
   3-Dehydroshikimate + H+ + NADH → NAD+ + Shikimate  (cytosol)
   Genes: k141_65_64

Genes: k141_28_33, k141_30_173, k141_28_32, k141_76_48, k141_83_51, k141_129_296, k141_117_45, k141_65_64